Lactobacillus plantarum FMNP01 (Tjmoutinho/Lactobacillus): Glycine, serine and threonine metabolism
Organism: Lactiplantibacillus plantarum
21 reactions and 29 genes.
The model file names no subsystems; reactions are grouped by the subsystem or pathway that their identifiers have in BiGG, VMH, KEGG or MetaCyc, so a group may be only a fragment of its pathway.

reaction | equation | compartment | EC | gene rule | PMID
ATP:L-aspartate 4-phosphotransferase | ATP + L-Aspartate <=> ADP + 4-Phospho-L-aspartate | cytosol | 2.7.2.4 | (1590__SBML_DOTJSBML_DOT__peg_._1388 or 1590__SBML_DOTJSBML_DOT__peg_._2537) or 1590__SBML_DOTJSBML_DOT__peg_._2903 | -
L-Aspartate-4-semialdehyde:NADP+ oxidoreductase (phosphorylating) | NADPH + H+ + 4-Phospho-L-aspartate => NADP + Phosphate + L-Aspartate4-semialdehyde | cytosol | 1.2.1.11 | 1590__SBML_DOTJSBML_DOT__peg_._1182 or 1590__SBML_DOTJSBML_DOT__peg_._1182 | -
L-Homoserine:NAD+ oxidoreductase | NAD + L-Homoserine <=> NADH + H+ + L-Aspartate4-semialdehyde | cytosol | 1.1.1.3 | (1590__SBML_DOTJSBML_DOT__peg_._1209 or 1590__SBML_DOTJSBML_DOT__peg_._2864) or (1590__SBML_DOTJSBML_DOT__peg_._1209 or 1590__SBML_DOTJSBML_DOT__peg_._2864) | -
L-Homoserine:NADP+ oxidoreductase | NADP + L-Homoserine <=> NADPH + H+ + L-Aspartate4-semialdehyde | cytosol | 1.1.1.3 | (1590__SBML_DOTJSBML_DOT__peg_._1209 or 1590__SBML_DOTJSBML_DOT__peg_._2864) or (1590__SBML_DOTJSBML_DOT__peg_._1209 or 1590__SBML_DOTJSBML_DOT__peg_._2864) | -
ATP:(R)-glycerate 3-phosphotransferase | ATP + Glycerate <=> ADP + H+ + 3-Phosphoglycerate | cytosol | 2.7.1.31 | 1590__SBML_DOTJSBML_DOT__peg_._593 | -
3-Phospho-D-glycerate:NAD+ 2-oxidoreductase | NAD + 3-Phosphoglycerate <=> NADH + H+ + 3-Phosphonooxypyruvate | cytosol | 1.1.1.95 | 1590__SBML_DOTJSBML_DOT__peg_._1001 or 1590__SBML_DOTJSBML_DOT__peg_._85 | -
3-Phosphoserine:2-oxoglutarate aminotransferase | 2-Oxoglutarate + phosphoserine <=> L-Glutamate + 3-Phosphonooxypyruvate | cytosol | 2.6.1.52 | 1590__SBML_DOTJSBML_DOT__peg_._84 | -
D-Glycerate:NADP+ 2-oxidoreductase | NADP + Glycerate <=> NADPH + H+ + Hydroxypyruvate | cytosol | 1.1.1.79, 1.1.1.81 | 1590__SBML_DOTJSBML_DOT__peg_._2727 or 1590__SBML_DOTJSBML_DOT__peg_._2727 | -
D-Glycerate:NAD+ 2-oxidoreductase | NAD + Glycerate <=> NADH + H+ + Hydroxypyruvate | cytosol | 1.1.1.26, 1.1.1.29, 1.1.1.81 | 1590__SBML_DOTJSBML_DOT__peg_._2727 or 1590__SBML_DOTJSBML_DOT__peg_._2727 or 1590__SBML_DOTJSBML_DOT__peg_._2727 | -
ATP:L-homoserine O-phosphotransferase | ATP + L-Homoserine <=> ADP + H+ + O-Phospho-L-homoserine | cytosol | 2.7.1.39 | 1590__SBML_DOTJSBML_DOT__peg_._2863 | -
O-phospho-L-homoserine phosphate-lyase (adding water;L-threonine-forming) | H2O + O-Phospho-L-homoserine => Phosphate + L-Threonine | cytosol | 4.2.3.1, 4.2.99.2 | 1590__SBML_DOTJSBML_DOT__peg_._1030 | -
L-Arginine:glycine amidinotransferase | Glycine + L-Arginine <=> Ornithine + Glycocyamine | cytosol | 2.1.4.1 | 1590__SBML_DOTJSBML_DOT__peg_._1158 or 1590__SBML_DOTJSBML_DOT__peg_._389 | -
rxn12191 | NADP + Choline <=> NADPH + H+ + Betaine aldehyde | cytosol | 1.1.1.-, 1.1.1.1 | 1590__SBML_DOTJSBML_DOT__peg_._1984 or 1590__SBML_DOTJSBML_DOT__peg_._283 or 1590__SBML_DOTJSBML_DOT__peg_._3056 or 1590__SBML_DOTJSBML_DOT__peg_._777 or 1590__SBML_DOTJSBML_DOT__peg_._933 | -
choline dehydrogenase | NAD + Choline <=> NADH + H+ + Betaine aldehyde | cytosol | 1.1.1.1 | 1590__SBML_DOTJSBML_DOT__peg_._1984 or 1590__SBML_DOTJSBML_DOT__peg_._283 or 1590__SBML_DOTJSBML_DOT__peg_._3056 or 1590__SBML_DOTJSBML_DOT__peg_._777 or 1590__SBML_DOTJSBML_DOT__peg_._933 | -
L-cystathionine cysteine-lyase (deaminating; 2-oxobutanoate-forming) | H2O + Cystathionine => NH3 + L-Cysteine + 2-Oxobutyrate | cytosol | 4.4.1.1 | 1590__SBML_DOTJSBML_DOT__peg_._43 | -
L-serine hydro-lyase (adding hydrogen sulfide, L-cysteine-forming) | L-Serine + H+ + H2S <=> H2O + L-Cysteine | cytosol | 4.2.1.22 | 1590__SBML_DOTJSBML_DOT__peg_._42 | -
D-serine ammonia-lyase | D-Serine => NH3 + Pyruvate | cytosol | 4.3.1.18 | 1590__SBML_DOTJSBML_DOT__peg_._1014 | -
L-serine ammonia-lyase | L-Serine => NH3 + Pyruvate | cytosol | 4.2.1.13, 4.3.1.17, 4.3.1.19 | 1590__SBML_DOTJSBML_DOT__peg_._2928 and 1590__SBML_DOTJSBML_DOT__peg_._2929 | -
5,10-Methylenetetrahydrofolate:glycine hydroxymethyltransferase | H2O + Glycine + 5-10-Methylenetetrahydrofolate <=> L-Serine + Tetrahydrofolate | cytosol | 2.1.2.1 | 1590__SBML_DOTJSBML_DOT__peg_._1324 | -
L-serine hydro-lyase [adding 1-C-(indol-3-yl)glycerol 3-phosphate; L-tryptophan and glyceraldehyde-3-phosphate-forming] | L-Serine + Indoleglycerol phosphate => H2O + L-Tryptophan + Glyceraldehyde3-phosphate | cytosol | 4.2.1.20 | 1590__SBML_DOTJSBML_DOT__peg_._1990 and 1590__SBML_DOTJSBML_DOT__peg_._1991 | -
S-aminomethyldihydrolipoylprotein:(6S)-tetrahydrofolate aminomethyltransferase (ammonia-forming) | Tetrahydrofolate + S-Aminomethyldihydrolipoylprotein => NH3 + 5-10-Methylenetetrahydrofolate + Dihydrolipolprotein | cytosol | 2.1.2.10 | 1590__SBML_DOTJSBML_DOT__peg_._1063 | -